RNA polymerase - Escherichia coli O145:H28 RM13514 (EHEC)
KEGG pathway ecoo03020
Organism: Escherichia coli O145:H28 RM13514 (EHEC) (Prokaryotes > Bacteria > Enterobacteria > Escherichia)
Derived from the reference map by orthology, which does not show that the pathway is active here.
Class: Genetic Information Processing > Transcription

Genes
  rpoB (ECRM13514_5107): DNA-directed RNA polymerase beta subunit [K03043; EC 2.7.7.6]
  rpoC (ECRM13514_5108): DNA-directed RNA polymerase beta' subunit [K03046; EC 2.7.7.6]
  rpoA (ECRM13514_4257): DNA-directed RNA polymerase alpha subunit [K03040; EC 2.7.7.6]
  rpoZ (ECRM13514_4658): DNA-directed RNA polymerase omega subunit [K03060; EC 2.7.7.6]
